C1M14 (sirno/niche_expansion_data): Murein Biosynthesis
Organism: an organism or community that the file does not name
12 reactions and 7 genes.
The model file names no subsystems; reactions are grouped by the subsystem or pathway that their identifiers have in BiGG, VMH, KEGG or MetaCyc, so a group may be only a fragment of its pathway.

1. N-Acetylneuraminate pyruvate-lyase, EC 2.5.1.56
   N-Acetyl-D-mannosamine + H2O + Phosphoenolpyruvate => N-Acetylneuraminate + Phosphate  (cytosol)
   Genes: SEED_fig_6666666_289154_peg_3374

2. Murein D,D-carboxypeptidase (murein5p3p) (periplasm), EC 3.4.16.4
   H2O + Two linked disacharide pentapeptide and tripeptide murein units (uncrosslinked, middle of chain) => D-Alanine + Two linked disacharide tetrapeptide and tripeptide murein units (uncrosslinked, middle of chain)  (periplasm)
   Genes: SEED_fig_6666666_289154_peg_1993

3. Murein polymerizing transglycosylase
   2 Undecaprenyl-diphospho-N-acetylmuramoyl-(N-acetylglucosamine)-L-ala-D-glu-meso-2,6-diaminopimeloyl-D-ala-D-ala [cytosol] => 2 H+ [cytosol] + 2 Undecaprenyl diphosphate [cytosol] + Two linked disacharide pentapeptide murein units (uncrosslinked, middle of chain) [periplasm]
   Genes: SEED_fig_6666666_289154_peg_2321 or SEED_fig_6666666_289154_peg_2359 or SEED_fig_6666666_289154_peg_911 or (SEED_fig_6666666_289154_peg_2321 and SEED_fig_6666666_289154_peg_911) or (SEED_fig_6666666_289154_peg_2359 and SEED_fig_6666666_289154_peg_911)

4. Murein crosslinking transpeptidase 1A:(A2pm->D-ala) (periplasm)
   Two linked disacharide pentapeptide murein units (uncrosslinked, middle of chain) => D-Alanine + Two disacharide linked murein units, pentapeptide crosslinked tetrapeptide (A2pm->D-ala) (middle of chain)  (periplasm)
   Genes: SEED_fig_6666666_289154_peg_1232 or SEED_fig_6666666_289154_peg_1990 or SEED_fig_6666666_289154_peg_2321 or SEED_fig_6666666_289154_peg_2359

5. Murein D,D-carboxypeptidase (murein5px4p) (periplasm), EC 3.4.16.4
   H2O + Two disacharide linked murein units, pentapeptide crosslinked tetrapeptide (A2pm->D-ala) (middle of chain) => D-Alanine + Two disacharide linked murein units, tetrapeptide corsslinked tetrapeptide (A2pm->D-ala) (middle of chain)  (periplasm)
   Genes: SEED_fig_6666666_289154_peg_1993

6. Murein crosslinking transpeptidase 1B:(A2pm->A2pm) (periplasm)
   Two linked disacharide pentapeptide murein units (uncrosslinked, middle of chain) => D-Alanyl-D-alanine + Two disacharide linked murein units, pentapeptide corsslinked tripeptide (A2pm->A2pm) (middle of chain)  (periplasm)
   Genes: SEED_fig_6666666_289154_peg_2321 or SEED_fig_6666666_289154_peg_2359

7. Murein L,D-carboxypeptidase (murein5px3p) (periplasm), EC 3.4.17.13
   H2O + Two disacharide linked murein units, pentapeptide corsslinked tripeptide (A2pm->A2pm) (middle of chain) => D-Alanyl-D-alanine + Two disacharide linked murein units, tripeptide crosslinked tripeptide (A2pm->A2pm) (middle of chain)  (periplasm)

8. Murein D,D-carboxypeptidase (murein5p5p) (periplasm), EC 3.4.16.4
   H2O + Two linked disacharide pentapeptide murein units (uncrosslinked, middle of chain) => D-Alanine + Two linked disacharide pentapeptide and tetrapeptide murein units (uncrosslinked, middle of chain)  (periplasm)
   Genes: SEED_fig_6666666_289154_peg_1993

9. Murein D,D-carboxypeptidase (murein5p4p) (periplasm), EC 3.4.16.4
   H2O + Two linked disacharide pentapeptide and tetrapeptide murein units (uncrosslinked, middle of chain) => D-Alanine + Two linked disacharide tetrapeptide murein units (uncrosslinked, middle of chain)  (periplasm)
   Genes: SEED_fig_6666666_289154_peg_1993

10. Murein polymerizing transglycosylase 2 (three linked units)
   Undecaprenyl-diphospho-N-acetylmuramoyl-(N-acetylglucosamine)-L-ala-D-glu-meso-2,6-diaminopimeloyl-D-ala-D-ala [cytosol] + Two linked disacharide pentapeptide murein units (uncrosslinked, middle of chain) [periplasm] => H+ [cytosol] + Undecaprenyl diphosphate [cytosol] + Three linked disacharide pentapeptide murein units (uncrosslinked, middle of chain) [periplasm]
   Genes: SEED_fig_6666666_289154_peg_2321 or SEED_fig_6666666_289154_peg_2359 or SEED_fig_6666666_289154_peg_911 or (SEED_fig_6666666_289154_peg_2321 and SEED_fig_6666666_289154_peg_911) or (SEED_fig_6666666_289154_peg_2359 and SEED_fig_6666666_289154_peg_911)

11. Murein crosslinking transpeptidase 1A:(A2pm->D-ala) (periplasm)
   Three linked disacharide pentapeptide murein units (uncrosslinked, middle of chain) => 2 D-Alanine + Three disacharide linked murein units (pentapeptide crosslinked tetrapeptide (A2pm->D-ala) tetrapeptide corsslinked tetrapeptide (A2pm->D-ala)) (middle of chain)  (periplasm)
   Genes: SEED_fig_6666666_289154_peg_1232 or SEED_fig_6666666_289154_peg_1990 or SEED_fig_6666666_289154_peg_2321 or SEED_fig_6666666_289154_peg_2359

12. Murein D,D-carboxypeptidase (murein5px4px4p) (periplasm), EC 3.4.16.4
   H2O + Three disacharide linked murein units (pentapeptide crosslinked tetrapeptide (A2pm->D-ala) tetrapeptide corsslinked tetrapeptide (A2pm->D-ala)) (middle of chain) => D-Alanine + Three disacharide linked murein units (tetrapeptide crosslinked tetrapeptide (A2pm->D-ala) & tetrapeptide corsslinked tetrapeptide (A2pm->D-ala)) (middle of chain)  (periplasm)
   Genes: SEED_fig_6666666_289154_peg_1993

Genes: SEED_fig_6666666_289154_peg_3374, SEED_fig_6666666_289154_peg_1232, SEED_fig_6666666_289154_peg_1990, SEED_fig_6666666_289154_peg_2321, SEED_fig_6666666_289154_peg_2359, SEED_fig_6666666_289154_peg_1993, SEED_fig_6666666_289154_peg_911